Xenobiotics metabolism in Lactobacillus iners LEAF 2053A b
Subsystem of AGORA2 Lactobacillus iners LEAF 2053A b, a genome-scale metabolic model of Lactobacillus iners LEAF 2053A b, version 2.01. It holds 21 reactions and 14 genes.
Reactions are grouped by the subsystem they have in other AGORA2 strains.

1. alcophosphamide:NAD+ oxidoreductase
   Aldophosphamide + H+ + NADH <-> Alcophosphamide + NAD+  (cytoplasm)
   Genes: HMPREF9216_RS03895

2. 2-chloro-2,5-dihydro-5-oxofuran-2-acetate lyase
   H+ + 2,3,5-Trichloro-cis,cis-muconate <-> Hydrochloric Acid + 2,5-Dichloro-carboxymethylenebut-2-en-4-olide  (cytoplasm)
   Genes: WP_006734849.1

3. 3-Chloro-cis,cis-muconate cycloisomerisation
   3-Chloro-cis,cis-muconate + H+ <-> Hydrochloric Acid + 4-Carboxymethylenebut-2-en-4-olide  (cytoplasm)
   Genes: WP_006734849.1

4. 2,5-Dichloro-cis,cis-muconate synthase
   Hydrochloric Acid + trans-2-Chlorodienelactone <-> 2,5-Dichloro-cis,cis-muconate + H+  (cytoplasm)
   Genes: WP_006734849.1

5. Dichloromethane chloride-lyase (chloride-hydrolysing)
   Dichloromethane + H2O <-> 2 Hydrochloric Acid + formaldehyde  (cytoplasm)
   Genes: WP_006734674.1 or HMPREF9216_RS01270

6. cis-3-Chloro-2-propene-1-ol:NAD+ oxidoreductase
   cis-3-Chloro-2-propene-1-ol + NAD+ <-> cis-3-Chloroallyl aldehyde + H+ + NADH  (cytoplasm)
   Genes: HMPREF9216_RS03895

7. Cyromazine hydrolase
   Cyclopropylmelamine + H2O + H+ <-> N-Cyclopropylammeline + Ammonium  (cytoplasm)
   Genes: HMPREF9216_RS01915

8. N-Cyclopropylammeline Hydrolase
   N-Cyclopropylammeline + H2O + H+ <-> N-Cyclopropylammelide + Ammonium  (cytoplasm)
   Genes: HMPREF9216_RS01915

9. N-Cyclopropylammelide Hydrolase
   N-Cyclopropylammelide + H2O + H+ <-> Cyanuric acid + Cyclopropylamine  (cytoplasm)
   Genes: HMPREF9216_RS01915

10. 5-deoxy-5-fluorocytidine aminohydrolase
   5-Deoxy-5-fluorocytidine + H2O + H+ <-> 5-Deoxy-5-fluorouridine + Ammonium  (cytoplasm)
   Genes: HMPREF9216_RS00230

11. N-Formimino-L-aspartate hydroxylase
   N-Formimino-L-aspartate <-> H2O + Imidazolone acetate  (cytoplasm)
   Genes: HMPREF9216_RS04790

12. 5-fluoromuconolactone lyase (decyclizing)
   2-Fluoro-cis,cis-muconate + H+ <-> 5-Fluoromuconolactone  (cytoplasm)
   Genes: WP_006734849.1

13. 2-hydroxybiphenyl-2-sulfinate sulfohydrolase
   H2O + 2-(2-Hydroxyphenyl)benzenesulfinate <-> 2-Hydroxybiphenyl + H+ + Sulfite  (cytoplasm)
   Genes: HMPREF9216_RS04285

14. 2-Hydroxy-cyclohexan-1-one amidohydrolase
   epsilon-Caprolactam + H2O <-> 6-Aminohexanoate  (cytoplasm)
   Genes: HMPREF9216_RS04790

15. Trichloroethanol:NAD+ Oxidoreductase, EC 1.1.1.1
   Chloral Hydrate + H+ + NADH -> Trichloroethanol + H2O + NAD+  (cytoplasm)
   Genes: HMPREF9216_RS03895

16. 4-hydroxy-5-phenyltetrahydro-1,3-oxazin-2-one:NAD+ oxidoreductase
   4-Hydroxy-5-phenyltetrahydro-1,3-oxazin-2-one + NAD+ <-> 5-Phenyl-1,3-oxazinane-2,4-dione + H+ + NADH  (cytoplasm)
   Genes: HMPREF9216_RS03895

17. ATP:5-methyldeoxycytidine-5-phosphate phosphotransferase
   ATP + Deoxy-5-methylcytidylate <-> 5-Methyldeoxycytidine diphosphate + ADP  (cytoplasm)
   Genes: pyrH [WP_006729131.1]

18. 2-phenyl-1,3-propanediol monocarbamate:NAD+ oxidoreductase
   2-Phenyl-1,3-propanediol monocarbamate + NAD+ <-> 3-Carbamoyl-2-phenylpropionaldehyde + H+ + NADH  (cytoplasm)
   Genes: HMPREF9216_RS03895

19. ATP:streptomycin 6-phosphotransferase
   ATP + Streptomycin <-> ADP + Streptomycin 6-phosphate  (cytoplasm)
   Genes: HMPREF9216_RS02565 or G6Z82_RS00165 [WP_006729252.1] or HMPREF9216_RS02560

20. trans-3-Chloro-2-propene-1-ol:NAD+ oxidoreductase
   NAD+ + trans-3-Chloro-2-propene-1-ol <-> H+ + NADH + trans-3-Chloroallyl aldehyde  (cytoplasm)
   Genes: HMPREF9216_RS03895

21. ATP:viomycin O-phosphotransferase
   ATP + Viomycin <-> ADP + H+ + O-Phosphoviomycin  (cytoplasm)
   Genes: WP_006730628.1 or WP_006732882.1

Genes: HMPREF9216_RS03895, WP_006734849.1, HMPREF9216_RS01915, WP_006734674.1, HMPREF9216_RS01270, HMPREF9216_RS00230, HMPREF9216_RS04790, HMPREF9216_RS04285, pyrH, HMPREF9216_RS02565, G6Z82_RS00165, HMPREF9216_RS02560, WP_006730628.1, WP_006732882.1